One subsystem of 16bestgem Phaeodactylum tricornutum, a genome-scale metabolic model of Phaeodactylum tricornutum: 3 reactions and 4 genes.

1. S-Adenosyl-L-methionine:ethanolamine-phosphate N-methyltransferase
   S-adenosyl-L-methionine + O-phosphoethanolamine -> H+ + S-adenosyl-L-homocysteine + N-methylethanolamine phosphate  (cytosol)
   Genes: (PHATRDRAFT_20470 and PHATR_33530) or (PHATRDRAFT_48977) or (PHATRDRAFT_48704)

2. PLMT
   S-adenosyl-L-methionine + a phosphatidyl-N-methylethanolamine -> a phosphatidyl-N-dimethylethanolamine + H+ + S-adenosyl-L-homocysteine  (cytosol)
   Genes: PHATRDRAFT_20470 and PHATR_33530

3. phosphatidyl-N-dimethylethanolamine N-methyltransferase
   S-adenosyl-L-methionine + a phosphatidyl-N-dimethylethanolamine -> a phosphatidylcholine + S-adenosyl-L-homocysteine + H+  (cytosol)
   Genes: PHATRDRAFT_20470 and PHATR_33530

Subsystem: phosphatidylcholine biosynthesis III